heptadecane biosynthesis in an organism or community that the file does not name
Subsystem of GCA_001025215.1 (dienerlab/2026_strain_course), a genome-scale metabolic model of an organism or community that the file does not name. It holds 4 reactions and 1 gene.

reaction | equation | compartment | EC | gene rule | PMID
rxn08014_c0: myristate-[acyl-carrier-protein] ligase | ATP + ACP + Myristic acid → PPi + H+ + AMP + Myristoyl-ACP | cytosol | 6.2.1.20 | AP012330_1_1550 | -
rxn08020_c0: laurate-[acyl-carrier-protein] ligase | ATP + ACP + ddca → PPi + H+ + AMP + Dodecanoyl-ACP | cytosol | 6.2.1.20 | AP012330_1_1550 | -
rxn08021_c0: acyl-[acyl-carrier-protein] synthetase  (n-C10:0) | ATP + ACP + Decanoate → PPi + H+ + AMP + Decanoyl-ACP | cytosol | 6.2.1.20 | AP012330_1_1550 | -
rxn08022_c0: acyl-[acyl-carrier-protein] synthetase  (n-C8:0) | ATP + ACP + octanoate → PPi + H+ + AMP + Octanoyl-ACP | cytosol | 6.2.1.20 | AP012330_1_1550 | -